AGORA2 Aeromonas veronii AMC34: Terpenoid backbone biosynthesis
Organism: Aeromonas veronii AMC34
19 reactions and 18 genes.

1. 1-deoxy-D-xylulose 5-phosphate synthase (DXPS), EC 4.1.3.37
   Glyceraldehyde 3-phosphate + H+ + Pyruvate → CO2 + 1-deoxy-D-xylulose 5-phosphate  (cytosol)
   Genes: 1073383.3.1697.peg

2. 1-deoxy-D-xylulose reductoisomerase, reversible (DXPRIr), EC 1.1.1.267
   1-deoxy-D-xylulose 5-phosphate + H+ + NADPH ⇌ 2-C-methyl-D-erythritol 4-phosphate + NADP+  (cytosol)
   Genes: HMPREF1168_RS09180 or WP_005343786.1

3. 2-C-methyl-D-erythritol 4-phosphate cytidylyltransferase (MEPCT), EC 2.7.7.60
   2-C-methyl-D-erythritol 4-phosphate + CTP + H+ → 4-(cytidine 5-diphospho)-2-C-methyl-D-erythritol + Diphosphate  (cytosol)
   Genes: WP_005343355.1 or HMPREF1168_RS07970

4. 4-(cytidine 5-diphospho)-2-C-methyl-D-erythritol kinase (CDPMEK), EC 2.7.1.148
   4-(cytidine 5-diphospho)-2-C-methyl-D-erythritol + ATP → 2-phospho-4-(cytidine 5-diphospho)-2-C-methyl-D-erythritol + ADP + H+  (cytosol)
   Genes: HMPREF1168_RS09435

5. 2-C-methyl-D-erythritol 2,4-cyclodiphosphate synthase (MECDPS), EC 4.6.1.12
   2-phospho-4-(cytidine 5-diphospho)-2-C-methyl-D-erythritol → 2-C-methyl-D-erythritol 2,4-cyclodiphosphate + CMP  (cytosol)
   Genes: HMPREF1168_RS07975 or WP_005343360.1

6. 2C-methyl-D-erythritol 2,4 cyclodiphosphate dehydratase (MECDPDH2), EC 1.17.7.1
   2-C-methyl-D-erythritol 2,4-cyclodiphosphate + NADH → 1-hydroxy-2-methyl-2-(E)-butenyl 4-diphosphate + H2O + NAD+  (cytosol)
   Genes: HMPREF1168_RS12540

7. 1-hydroxy-2-methyl-2-(E)-butenyl 4-diphosphate reductase (dmpp) (DMPPS), EC 1.17.1.2
   1-hydroxy-2-methyl-2-(E)-butenyl 4-diphosphate + H+ + NADH → Dimethylallyl diphosphate + H2O + NAD+  (cytosol)
   Genes: HMPREF1168_RS01225 or WP_005341351.1

8. Dimethylallyl-diphosphate:aspulvinone-E dimethylallyltransferase (DMADPMAT)
   Aspulvinone E + 2 Dimethylallyl diphosphate ⇌ Aspulvinone H + 2 Diphosphate  (cytosol)
   Genes: HMPREF1168_RS03495

9. 4-hydroxy-3-methylbut-2-enyl diphosphate reductase (NADP), reversible (DMPPS2r), EC 1.17.1.2
   1-hydroxy-2-methyl-2-(E)-butenyl 4-diphosphate + H+ + NADPH ⇌ Dimethylallyl diphosphate + H2O + NADP+  (cytosol)
   Genes: HMPREF1168_RS01225 or WP_005341351.1

10. dimethylallyl-diphosphate:leachianone-G 2-dimethylallyltransferase (LCNGDMAT)
   Dimethylallyl diphosphate + Leachianone G ⇌ Diphosphate + Sophoraflavanone G  (cytosol)
   Genes: HMPREF1168_RS00465 or WP_050552199.1

11. dimethylallyl-diphosphate:naringenin 8-dimethylallyltransferase (NGNDMAT)
   Dimethylallyl diphosphate + Naringenin ⇌ Flavaprenin + Diphosphate  (cytosol)
   Genes: HMPREF1168_RS01625

12. 1-hydroxy-2-methyl-2-(E)-butenyl 4-diphosphate reductase (ipdp) (IPDPS), EC 1.17.1.2
   1-hydroxy-2-methyl-2-(E)-butenyl 4-diphosphate + H+ + NADH → H2O + Isopentenyl diphosphate + NAD+  (cytosol)
   Genes: HMPREF1168_RS01225 or WP_005341351.1

13. geranylgeranyltranstransferase (GGTT), EC 2.5.1.81
   2-trans,6-trans,10-trans-geranylgeranyl diphosphate(3-) + Isopentenyl diphosphate → all-trans-Pentaprenyl diphosphate + Diphosphate  (cytosol)
   Genes: HMPREF1168_RS00435 or WP_005341058.1

14. trans-pentaprenyltranstransferase (PPTT), EC 2.5.1.90
   Isopentenyl diphosphate + all-trans-Pentaprenyl diphosphate → all-trans-Hexaprenyl diphosphate + Diphosphate  (cytosol)
   Genes: HMPREF1168_RS00435 or WP_005341058.1

15. trans-hexaprenyltranstransferase (HEXTT), EC 2.5.1.30
   all-trans-Hexaprenyl diphosphate + Isopentenyl diphosphate → all-trans-Heptaprenyl diphosphate + Diphosphate  (cytosol)
   Genes: HMPREF1168_RS00435 or WP_005341058.1

16. all-trans-Heptaprenyltransferase (HETT), EC 2.5.1.90
   all-trans-Heptaprenyl diphosphate + Isopentenyl diphosphate → all-trans-Octaprenyl diphosphate + Diphosphate  (cytosol)
   Genes: HMPREF1168_RS00435 or WP_005341058.1

17. isopentenyl-diphosphateNAD(P)+ oxidoreductase (IPDPS2), EC 1.17.1.2
   1-hydroxy-2-methyl-2-(E)-butenyl 4-diphosphate + H+ + NADPH → H2O + Isopentenyl diphosphate + NADP+  (cytosol)
   Genes: HMPREF1168_RS01225 or WP_005341351.1

18. S-prenyl-L-cysteine:oxygen oxidoreductase (PCYSOR)
   H2O + O2 + Prenyl-L-cysteine → L-cysteine + Hydrogen peroxide + Prenal  (cytosol)
   Genes: WP_005345065.1

19. solanesyl-diphosphate:4-hydroxybenzoate nonaprenyltransferase (SDPNPT)
   4-hydroxybenzoate + all-trans-Nonaprenyl diphosphate; solanesyl diphosphate ⇌ Nonaprenyl-4-hydroxybenzoate + Diphosphate  (cytosol)
   Genes: HMPREF1168_RS03495